# Cardiolipin Biosynthesis CL(15:0/15:1(9Z)/16:0/24:1(9Z)) (PW011649)

Organism: Saccharomyces cerevisiae S288C
Source: YMDB

## Proteins
Probable 1-acyl-sn-glycerol-3-phosphate acyltransferase (SLC1, YDL052C, P33333); Glycerol-3-phosphate O-acyltransferase 1 (GPT1, YBL011W, P32784); Glycerol-3-phosphate O-acyltransferase 2 (GPT2, YKR067W, P36148); Lysophospholipid acyltransferase (ALE1, YOR175C, Q08548); CDP-diacylglycerol--glycerol-3-phosphate 3-phosphatidyltransferase (PGS1, YCL004W, P25578); Phosphatidate cytidylyltransferase (CDS1, YBR029C, P38221); Cardiolipin synthase (CRD1, YDL142C, Q07560); Lipase 5 (TGL5, YOR081C, Q12043); Lipase 4 (TGL4, YKR089C, P36165); Phosphatidylglycerophosphatase GEP4, mitochondrial (GEP4, YHR100C, P38812); Taz1p (N1NWI7); Cld1p (N1P9W4); Mitochondrial distribution and morphology protein 35 (MDM35, YKL053C-A, O60200); Mitochondrial distribution and morphology protein 10 (MDM10, YAL010C, P18409); Maintenance of mitochondrial morphology protein 1 (MMM1, YLL006W, P41800); Mitochondrial distribution and morphology protein 34 (MDM34, YGL219C, P53083); Phosphatidate cytidylyltransferase, mitochondrial (TAM41, YGR046W, P53230); Protein UPS1, mitochondrial (UPS1, YLR193C, Q05776); Lysophosphatidic acid:oleoyl-CoA acyltransferase 1 (LOA1, YPR139C, Q06508); Mitochondrial distribution and morphology protein 12 (MDM12, YOL009C, Q92328)

## Metabolites
Coenzyme A; Glycerol 3-phosphate; Pyrophosphate; LPA(16:0/0:0); Cytidine triphosphate; Palmityl-CoA; Dihydroxyacetone phosphate; Cytidine monophosphate; NADPH; NADP; hexadec-2-enoyl-CoA; palmitoyl-CoA; hydron; water; phosphate; PA(16:0/16:1(9Z)); CL(15:0/15:1(9Z)/16:0/24:1(9Z)); 1-MLCL(0:0/15:0/15:1(9Z)/16:0); 2-MLCL(15:0/15:1(9Z)/16:0/0:0); CDP-DG(15:0/15:1(9Z)); CDP-DG(16:0/24:1(9Z)); PA(15:0/15:1(9Z)); PGP(15:0/15:1(9Z)); PG(15:0/15:1(9Z)); Glycerone phosphate

## Reactions of these enzymes among the pathway's metabolites
1. PA(15:0/15:1(9Z)) + Hydrogen Ion + Cytidine triphosphate => Pyrophosphate + CDP-DG(15:0/15:1(9Z)); enzyme: Phosphatidate cytidylyltransferase (CDS1), Phosphatidate cytidylyltransferase, mitochondrial (TAM41)
2. CDP-DG(15:0/15:1(9Z)) + Glycerol 3-phosphate => PGP(15:0/15:1(9Z)) + Hydrogen Ion + Cytidine monophosphate; enzyme: CDP-diacylglycerol--glycerol-3-phosphate 3-phosphatidyltransferase (PGS1)
3. PGP(15:0/15:1(9Z)) + Water => Phosphate + PG(15:0/15:1(9Z)); enzyme: Phosphatidylglycerophosphatase GEP4, mitochondrial (GEP4)
4. PG(15:0/15:1(9Z)) + CDP-DG(16:0/24:1(9Z)) => Cytidine monophosphate + Hydrogen Ion + CL(15:0/15:1(9Z)/16:0/24:1(9Z)); enzyme: Cardiolipin synthase (CRD1)
5. CL(15:0/15:1(9Z)/16:0/24:1(9Z)) => 1-MLCL(0:0/15:0/15:1(9Z)/16:0); enzyme: Cld1p (N1P9W4)
6. 2-MLCL(15:0/15:1(9Z)/16:0/0:0) => CL(15:0/15:1(9Z)/16:0/24:1(9Z)); enzyme: Taz1p (N1NWI7)